Folate metabolism in Enterococcus faecium VAN 332
Subsystem of AGORA2 Enterococcus faecium VAN 332, a genome-scale metabolic model of Enterococcus faecium VAN 332, version 2.01. It holds 11 reactions and 12 genes.

1. Meso-diaminopimelate D-dehydrogenase (DAPMDH), EC 1.4.1.16
   meso-2,6-Diaminoheptanedioate + H2O + NADP+ <-> H+ + L-2-Amino-6-oxopimelate + NADPH + Ammonium  (cytosol)
   Genes: 1157468.3.850.peg

2. dihydrofolate synthase (DHFS), EC 6.3.2.12
   ATP + Dihydropteroate + L-glutamate -> ADP + 7,8-Dihydrofolate + H+ + phosphate  (cytosol)
   Genes: 1157468.3.2425_11_19.peg

3. dihydrofolate reductase (DHFOR2), EC 1.5.1.3
   7,8-Dihydrofolate + NADP+ <-> Folate + NADPH  (cytosol)
   Genes: SKU_RS10560 or SKU_RS13790 or SKU_RS11015

4. Dihydrofolate Reductase (DHFR), EC 1.5.1.3
   7,8-Dihydrofolate + H+ + NADPH <-> NADP+ + 5,6,7,8-Tetrahydrofolate  (cytosol)
   Genes: 1157468.3.1331_12.peg or 1157468.3.1420_12.peg or 1157468.3.2007_12.peg

5. TetrahydrofolateL-glutamate gamma-ligase (ADP-forming) (FPGS_tm), EC 6.3.2.17
   ATP + L-glutamate + 5,6,7,8-Tetrahydrofolate -> ADP + H+ + phosphate + Tetrahydrofolyl-[Glu](2)  (cytosol)
   Genes: 1157468.3.2425_11_19.peg

6. Formate-Tetrahydrofolate Ligase (FTHFL), EC 6.3.2.17
   ATP + Formate + 5,6,7,8-Tetrahydrofolate -> 10-Formyltetrahydrofolate + ADP + phosphate  (cytosol)
   Genes: SKU_RS12740

7. Folylpolyglutamate Synthetase (10Fthf) (FPGS7), EC 6.3.2.17
   10-Formyltetrahydrofolate + ATP + 4 L-glutamate -> 10-formyltetrahydrofolate-[Glu](5) + ADP + 3 H2O + H+ + phosphate  (cytosol)
   Genes: SKU_RS15935 and SKU_RS15935

8. Methenyltetrahydrofolate Cyclohydrolase (MTHFC), EC 3.5.4.9
   H2O + 5,10-Methenyltetrahydrofolate <-> 10-Formyltetrahydrofolate + H+  (cytosol)
   Genes: SKU_RS12740 or (SKU_RS15550 and SKU_RS15550)

9. 5-Formethyltetrahydrofolate Cyclo-Ligase (FTHFCL), EC 6.3.3.2
   5-formyltetrahydrofolate(2-) + ATP -> ADP + 5,10-Methenyltetrahydrofolate + phosphate  (cytosol)
   Genes: SKU_RS11040

10. Methylenetetrahydrofolate Dehydrogenase (NADP) (MTHFD), EC 1.5.1.5
   5,10-Methylenetetrahydrofolate + NADP+ <-> 5,10-Methenyltetrahydrofolate + NADPH  (cytosol)
   Genes: SKU_RS15550 and SKU_RS15550

11. methylenetetrahydrofolate reductase NADPH2 (METFR), EC 1.5.1.20
   5-Methyltetrahydrofolate + NADP+ <-> 2 H+ + 5,10-Methylenetetrahydrofolate + NADPH  (cytosol)